Other glycan degradation - Listeria monocytogenes CLIP 80459 (serotype 4b)
KEGG pathway lmc00511
Organism: Listeria monocytogenes CLIP 80459 (serotype 4b) (Prokaryotes > Bacteria > Bacilli > Listeria)
The steps and any description are KEGG's general ones. This genome's genes are matched to them by orthology.
Class: Metabolism > Glycan biosynthesis and metabolism

## Genes
* Lm4b_02026: Putative sugar hydrolases [K01191; EC 3.2.1.24]
* Lm4b_02027: Putative alpha-mannosidase [K01191; EC 3.2.1.24]
* Lm4b_02708: Putative sugar hydrolase [K01191; EC 3.2.1.24]
